Streptomycin biosynthesis in Ligilactobacillus salivarius
Subsystem of Lactobacillus salivarius strain KLW008 (Tjmoutinho/Lactobacillus), a genome-scale metabolic model of Ligilactobacillus salivarius. It holds 7 reactions and 9 genes.
The model file names no subsystems; reactions are grouped by the subsystem or pathway that their identifiers have in BiGG, VMH, KEGG or MetaCyc, so a group may be only a fragment of its pathway.

reaction | equation | compartment | EC | gene rule | PMID
dTTP:alpha-D-glucose-1-phosphate thymidylyltransferase | Glucose-1-phosphate + TTP <=> PPi + dTDPglucose | cytosol | 2.7.7.24 | 1624__SBML_DOTbSBML_DOT__peg_._110 | -
dTDPglucose 4,6-hydro-lyase | dTDPglucose => H2O + dTDP-4-oxo-6-deoxy-D-glucose | cytosol | 4.2.1.46 | 1624__SBML_DOTbSBML_DOT__peg_._112 | -
dTDP-4-dehydro-6-deoxy-D-glucose 3,5-epimerase | dTDP-4-oxo-6-deoxy-D-glucose <=> dTDP-4-oxo-L-rhamnose | cytosol | 5.1.3.13 | 1624__SBML_DOTbSBML_DOT__peg_._111 | -
dTDP-6-deoxy-L-mannose:NADP+ 4-oxidoreductase | NADP + dTDP-rhamnose <=> NADPH + H+ + dTDP-4-oxo-L-rhamnose | cytosol | 1.1.1.133 | 1624__SBML_DOTbSBML_DOT__peg_._113 or 1624__SBML_DOTbSBML_DOT__peg_._113 | -
1D-myo-Inositol 3-phosphate phosphohydrolase | H2O + Inositol 3-phosphate => Phosphate + L-Inositol | cytosol | 3.1.3.25 | 1624__SBML_DOTbSBML_DOT__peg_._1571 | -
ATP:streptomycin 6-phosphotransferase | ATP + Streptomycin <=> ADP + Streptomycin 6-phosphate | cytosol | 2.7.1.72 | 1624__SBML_DOTbSBML_DOT__peg_._1845 or 1624__SBML_DOTbSBML_DOT__peg_._621 or 1624__SBML_DOTbSBML_DOT__peg_._794 | -
ATP:D-glucose 6-phosphotransferase | ATP + D-Glucose <=> ADP + H+ + D-glucose-6-phosphate | cytosol | 2.7.1.1, 2.7.1.2 | 1624__SBML_DOTbSBML_DOT__peg_._968 | -